Model Exported from COBRA Toolbox (FLAGlab/MetaPeNTACore): colanic acid building blocks biosynthesis
Organism: an organism or community that the file does not name
6 reactions and 11 genes.
The model file names no subsystems; reactions are grouped by the subsystem or pathway that their identifiers have in BiGG, VMH, KEGG or MetaCyc, so a group may be only a fragment of its pathway.

- D-mannopyranose 6-phosphate ⇌ beta-D-fructofuranose 6-phosphate in the cytosol. D-mannose-6-phosphate aldose-ketose-isomerase (EC 5.3.1.8), encoded by G_PHVUL.008G006200 [PHVUL.008G006200].
- alpha-D-glucopyranose 1-phosphate ⇌ D-glucopyranose 6-phosphate in the cytosol. alpha-D-Glucose 1-phosphate 1,6-phosphomutase (EC 5.4.2.2), encoded by G_PHVUL.002G096000 [PHVUL.002G096000] or G_PHVUL.002G318400 [PHVUL.002G318400] or G_PHVUL.007G094900 [PHVUL.007G094900] or G_PHVUL.007G064900 [PHVUL.007G064900].
- H+ + alpha-D-glucopyranose 1-phosphate + UTP → diphosphate + UDP-alpha-D-glucose in the cytosol. UTP:alpha-D-glucose-1-phosphate uridylyltransferase (EC 2.7.7.64, 2.7.7.9), encoded by G_PHVUL.009G117800 [PHVUL.009G117800] or G_PHVUL.008G240600 [PHVUL.008G240600] or G_PHVUL.001G244900 [PHVUL.001G244900] or G_PHVUL.009G130500 [PHVUL.009G130500].
- GDP-4-dehydro-alpha-D-rhamnose → GDP-4-dehydro-6-deoxy-beta-L-galactose in the cytosol. rxn04865, encoded by G_PHVUL.008G090200 [PHVUL.008G090200].
- H+ + NADPH + GDP-4-dehydro-6-deoxy-beta-L-galactose → NADP+ + GDP-beta-L-fucose in the cytosol. FCLREDUCT-RXN, encoded by G_PHVUL.008G090200 [PHVUL.008G090200].
- D-mannopyranose 6-phosphate → alpha-D-mannose 1-phosphate in the cytosol. D-Mannose 6-phosphate 1,6-phosphomutase (EC 5.4.2.8), encoded by G_PHVUL.008G068100 [PHVUL.008G068100] or G_PHVUL.007G094900 [PHVUL.007G094900] or G_PHVUL.002G096000 [PHVUL.002G096000].

Genes: G_PHVUL.008G006200, G_PHVUL.002G096000, G_PHVUL.002G318400, G_PHVUL.007G094900, G_PHVUL.007G064900, G_PHVUL.009G117800, G_PHVUL.008G240600, G_PHVUL.001G244900, G_PHVUL.009G130500, G_PHVUL.008G090200, G_PHVUL.008G068100